bin_026 (David-Lee86/min-com-choc): 8-amino-7-oxononanoate biosynthesis I
Organism: an organism or community that the file does not name
11 reactions and 14 genes.

1. BioC
   S-adenosyl-L-methionine + a malonyl-[acp] => a malonyl-[acp] methyl ester + S-adenosyl-L-homocysteine  (cytosol)
   Genes: bin_026_contig66_35675_36334_-

2. 3-oxo-glutaryl-[acp] methyl ester synthase
   a malonyl-[acp] methyl ester + a malonyl-[acp] + H+ => a 3-oxoglutaryl-[acp] methyl ester + CO2 + a soluble [acyl-carrier protein]  (cytosol)
   Genes: (bin_026_contig26_1051_1353_+) or (bin_026_contig26_571_957_+)

3. 3-oxo-glutaryl-[acp] methyl ester reductase
   a 3-oxoglutaryl-[acp] methyl ester + NADPH + H+ => a (3R)-3-hydroxyglutaryl-[acp] methyl ester + NADP+  (cytosol)
   Genes: (bin_026_contig26_2_205_+) or (bin_026_contig371_5278_6024_-) or (bin_026_contig452_3666_4436_+)

4. RXN-11477
   a (3R)-3-hydroxyglutaryl-[acp] methyl ester => a (2E)-enoylglutaryl-[acp] methyl ester + H2O  (cytosol)
   Genes: (bin_026_contig375_4640_5077_+) or (bin_026_contig311_9002_9340_-)

5. RXN-11478
   a (2E)-enoylglutaryl-[acp] methyl ester + NADH + H+ => a glutaryl-[acp] methyl ester + NAD+  (cytosol)
   Genes: bin_026_contig307_16525_17313_-

6. RXN-11479
   a glutaryl-[acp] methyl ester + a malonyl-[acp] + H+ => a 3-oxopimeloyl-[acp] methyl ester + CO2 + a soluble [acyl-carrier protein]  (cytosol)
   Genes: (bin_026_contig26_1051_1353_+) or (bin_026_contig26_571_957_+)

7. 3-oxo-pimeloyl-[acp] methyl ester reductase
   a 3-oxopimeloyl-[acp] methyl ester + NADPH + H+ => a (3R)-3-hydroxypimeloyl-[acp] methyl ester + NADP+  (cytosol)
   Genes: (bin_026_contig26_2_205_+) or (bin_026_contig371_5278_6024_-) or (bin_026_contig452_3666_4436_+)

8. RXN-11481
   a (3R)-3-hydroxypimeloyl-[acp] methyl ester => a (2E)-enoylpimeloyl-[acp] methyl ester + H2O  (cytosol)
   Genes: (bin_026_contig375_4640_5077_+) or (bin_026_contig311_9002_9340_-)

9. RXN-11482
   a (2E)-enoylpimeloyl-[acp] methyl ester + NADH + H+ => a pimeloyl-[acp] methyl ester + NAD+  (cytosol)
   Genes: bin_026_contig307_16525_17313_-

10. BioH
   a pimeloyl-[acp] methyl ester + H2O => a pimeloyl-[acp] + methanol + H+  (cytosol)
   Genes: (bin_026_contig334_1331_1654_+) or (bin_026_contig334_1651_1995_+)

11. RXN-11484
   a pimeloyl-[acp] + L-alanine + H+ => (8S)-8-amino-7-oxononanoate + CO2 + a soluble [acyl-carrier protein]  (cytosol)
   Genes: (bin_026_contig181_3_281_+) or (bin_026_contig181_323_775_+) or (bin_026_contig66_36601_37473_-)

Genes: bin_026_contig26_1051_1353_+, bin_026_contig26_571_957_+, bin_026_contig334_1331_1654_+, bin_026_contig334_1651_1995_+, bin_026_contig181_3_281_+, bin_026_contig181_323_775_+, bin_026_contig66_36601_37473_-, bin_026_contig66_35675_36334_-, bin_026_contig375_4640_5077_+, bin_026_contig311_9002_9340_-, bin_026_contig307_16525_17313_-, bin_026_contig26_2_205_+, bin_026_contig371_5278_6024_-, bin_026_contig452_3666_4436_+